Ubiquinone biosynthesis in Acinetobacter baumannii strain 470.1295
Subsystem of iCN718 strain model 470.1295, a genome-scale metabolic model of Acinetobacter baumannii strain 470.1295. It holds 16 reactions and 8 genes.

1. Isochorismate synthase, EC 5.4.4.2
   Chorismate ⇌ Isochorismate  (cytosol)
   Genes: ABAYE1104

2. 2 succinyl 6 hydroxy 2 4 cyclohexadiene 1 carboxylate synthase, EC 2.2.1.9, 2.5.1.64, 4.1.1.71
   2-Oxoglutarate + H+ + Isochorismate → 2-Succinyl-6-hydroxy-2,4-cyclohexadiene-1-carboxylate + CO2 + Pyruvate  (cytosol)

3. O-succinylbenzoate-CoA synthase, EC 4.2.1.113
   2-Succinyl-6-hydroxy-2,4-cyclohexadiene-1-carboxylate → H2O + O-Succinylbenzoate  (cytosol)

4. O-succinylbenzoate-CoA ligase, EC 6.2.1.26
   ATP C10H12N5O13P3 + CoA + O-Succinylbenzoate → AMP C10H12N5O7P + Diphosphate + O-Succinylbenzoyl-CoA  (cytosol)

5. Naphthoate synthase, EC 4.1.3.36
   O-Succinylbenzoyl-CoA → CoA + 1,4-Dihydroxy-2-naphthoate  (cytosol)

6. 1,4-dihydroxy-2-naphthoate octaprenyltransferase
   1,4-Dihydroxy-2-naphthoate + All-trans-Octaprenyl diphosphate → 2-Demethylmenaquinone 8 + CO2 + H+ + Diphosphate  (cytosol)
   Genes: ABAYE1128

7. S-adenosylmethione:2-demthylmenaquinone methyltransferase (menaquinone 8)
   2-Demethylmenaquinone 8 + S-Adenosyl-L-methionine + H+ → S-Adenosyl-L-homocysteine + Menaquinol 8  (cytosol)
   Genes: ABAYE3424

8. 2-octaprenyl-6-hydroxyphenol methylase, EC 2.1.1.222
   2-Octaprenyl-6-hydroxyphenol + S-Adenosyl-L-methionine ⇌ 2-Octaprenyl-6-methoxyphenol + S-Adenosyl-L-homocysteine + H+  (cytosol)
   Genes: ABAYE3834

9. 2-octaprenyl-6-methoxyphenol hydroxylase
   2-Octaprenyl-6-methoxyphenol + 0.5 O2 → 2-Octaprenyl-6-methoxy-1,4-benzoquinol  (cytosol)
   Genes: ABAYE2678

10. 2-Octaprenyl-6-methoxy-benzoquinol methylase, EC 2.1.1.201
   2-Octaprenyl-6-methoxy-1,4-benzoquinol + S-Adenosyl-L-methionine → 2-Octaprenyl-3-methyl-6-methoxy- 1,4-benzoquinol + S-Adenosyl-L-homocysteine + H+  (cytosol)
   Genes: ABAYE3424

11. 2-Octaprenyl-3-methyl-6-methoxy-1,4-benzoquinol hydroxylase (anaerobic)
   2-Octaprenyl-3-methyl-6-methoxy- 1,4-benzoquinol + 2 ATP C10H12N5O13P3 + 3 H2O + NAD+ ⇌ 2-Octaprenyl-3-methyl-5-hydroxy-6-methoxy-1,4-benzoquinol + 2 ADP C10H12N5O10P2 + 3 H+ + NADH + 2 Phosphate  (cytosol)
   Genes: ABAYE1427

12. 3-Dimethylubiquinonol 3-methyltransferase, EC 2.1.1.64
   2-Octaprenyl-3-methyl-5-hydroxy-6-methoxy-1,4-benzoquinol + S-Adenosyl-L-methionine → S-Adenosyl-L-homocysteine + H+ + Ubiquinol-8  (cytosol)
   Genes: ABAYE3834

13. Chorismate pyruvate lyase, EC 4.1.3.40
   Chorismate ⇌ 4-Hydroxybenzoate + Pyruvate  (cytosol)
   Genes: ABAYE1127

14. Hydroxybenzoate octaprenyltransferase, EC 2.5.1.39
   4-Hydroxybenzoate + All-trans-Octaprenyl diphosphate → 3-Octaprenyl-4-hydroxybenzoate + Diphosphate  (cytosol)
   Genes: ABAYE1128

15. 2-Octaprenylphenol hydroxylase
   2-Octaprenylphenol + 0.5 O2 → 2-Octaprenyl-6-hydroxyphenol  (cytosol)
   Genes: ABAYE3426

16. URFGTT, EC 2.1.1.163, 2.1.1.201
   2-Octaprenyl-6-methoxy-1,4-benzoquinone + S-Adenosyl-L-methionine → 2-Octaprenyl-3-methyl-6-methoxy-1,4-benzoquinone + S-Adenosyl-L-homocysteine + H+  (cytosol)
   Genes: ABAYE3424